Fatty Acid Degradation in an organism or community that the file does not name
Subsystem of P3_E8 (Mvgnu/glyclact), a genome-scale metabolic model of an organism or community that the file does not name. It holds 5 reactions and 4 genes.
The model file names no subsystems; reactions are grouped by the subsystem or pathway that their identifiers have in BiGG, VMH, KEGG or MetaCyc, so a group may be only a fragment of its pathway.

1. Acyl-CoA dehydrogenase (butanoyl-CoA), EC 1.3.1.44, 1.3.1.9, 1.3.99.2
   Crotonoyl-CoA + H+ + NADH => Butanoyl-CoA + NAD+  (cytosol)
   Genes: PINHENFL_00248 or PINHENFL_01282

2. Acyl-CoA dehydrogenase (hexanoyl-CoA), EC 1.3.1.44
   H+ + Trans-Hex-2-enoyl-CoA + NADH <=> Hexanoyl-CoA (n-C6:0CoA) + NAD+  (cytosol)
   Genes: PINHENFL_02576

3. Acyl-CoA dehydrogenase (octanoyl-CoA), EC 1.3.99.3
   NAD+ + Octanoyl-CoA (n-C8:0CoA) <=> H+ + NADH + Trans-Oct-2-enoyl-CoA  (cytosol)
   Genes: PINHENFL_02576

4. Fatty acid  CoA ligase  tetradecanoate
   ATP + CoA + Tetradecanoate (n-C14:0) => AMP + Diphosphate + Tetradecanoyl-CoA (n-C14:0CoA)  (cytosol)
   Genes: PINHENFL_00953

5. Acyl-CoA dehydrogenase (tetradecanoyl-CoA), EC 1.3.99.3
   NAD+ + Tetradecanoyl-CoA (n-C14:0CoA) <=> H+ + NADH + Trans-Tetradec-2-enoyl-CoA  (cytosol)
   Genes: PINHENFL_02576

Genes: PINHENFL_00248, PINHENFL_01282, PINHENFL_02576, PINHENFL_00953